A KEGG organism pathway
Organism: Drosophila willistoni (Eukaryotes > Animals > Insects > Diptera) (part 1 of 2)
Genes are placed on KEGG's reference pathway by orthology. The organism may not use every step.

Reaction sequence 1
(1) Glycine <=> 5-Aminolevulinate. Succinyl-CoA + Glycine <=> 5-Aminolevulinate + CoA + CO2 (R00830, EC 2.3.1.37). Catalysed by 5-aminolevulinate synthase: Alas (6641040).
(2) 5-Aminolevulinate <=> Porphobilinogen. 2 5-Aminolevulinate <=> Porphobilinogen + 2 H2O (R00036, EC 4.2.1.24). Catalysed by porphobilinogen synthase: 6638723.
(3) Porphobilinogen <=> Hydroxymethylbilane. 4 Porphobilinogen + H2O <=> Hydroxymethylbilane + 4 Ammonia (R00084, EC 2.5.1.61). Catalysed by hydroxymethylbilane synthase: l(3)02640 (6645031).
(4) Hydroxymethylbilane <=> Uroporphyrinogen III. Hydroxymethylbilane <=> Uroporphyrinogen III + H2O (R03165, EC 4.2.1.75). Catalysed by uroporphyrinogen-III synthase: Uros2 (6647016), Uros1 (6653093).
(5) Uroporphyrinogen III <=> Coproporphyrinogen III. Uroporphyrinogen III <=> Coproporphyrinogen III + 4 CO2 (R03197, EC 4.1.1.37). Catalysed by uroporphyrinogen decarboxylase: Urod (6641003).
(6) Coproporphyrinogen III <=> Protoporphyrinogen IX. Coproporphyrinogen III + Oxygen <=> Protoporphyrinogen IX + 2 CO2 + 2 H2O (R03220, EC 1.3.3.3). Catalysed by coproporphyrinogen III oxidase: Coprox (6643615).
(7) Protoporphyrinogen IX <=> Protoporphyrin. Protoporphyrinogen IX + 3 Oxygen <=> Protoporphyrin + 3 Hydrogen peroxide (R03222, EC 1.3.3.4). Catalysed by protoporphyrinogen/coproporphyrinogen III oxidase: Ppox (6647910).
(8) Protoporphyrin <=> Heme. Protoporphyrin + Fe2+ <=> Heme + 2 H+ (R00310, EC 4.98.1.1). Catalysed by protoporphyrin/coproporphyrin ferrochelatase: FeCH (6647201).

Reaction sequence 2
(1) Acetyl-CoA <=> Acetoacetyl-CoA. 2 Acetyl-CoA <=> CoA + Acetoacetyl-CoA (R00238, EC 2.3.1.16, 2.3.1.9). Catalysed by acetyl-CoA C-acetyltransferase: Acat2 (6645799), Acat1 (6649157); acetyl-CoA acyltransferase 2: yip2 (6643729); acetyl-CoA acyltransferase: Mtpbeta (6641047).
(2) Acetoacetyl-CoA + Acetyl-CoA <=> (S)-3-Hydroxy-3-methylglutaryl-CoA. (S)-3-Hydroxy-3-methylglutaryl-CoA + CoA <=> Acetyl-CoA + H2O + Acetoacetyl-CoA (R01978, EC 2.3.3.10). Catalysed by hydroxymethylglutaryl-CoA synthase: 6640241.
(3) (S)-3-Hydroxy-3-methylglutaryl-CoA <=> (R)-Mevalonate. (R)-Mevalonate + CoA + 2 NADP+ <=> (S)-3-Hydroxy-3-methylglutaryl-CoA + 2 NADPH + 2 H+ (R02082, EC 1.1.1.34). Catalysed by hydroxymethylglutaryl-CoA reductase (NADPH): Hmgcr (6649674).
(4) (R)-Mevalonate <=> (R)-5-Phosphomevalonate. ATP + (R)-Mevalonate <=> ADP + (R)-5-Phosphomevalonate (R02245, EC 2.7.1.36). Catalysed by mevalonate kinase: 6638378.
(5) (R)-5-Phosphomevalonate <=> (R)-5-Diphosphomevalonate. ATP + (R)-5-Phosphomevalonate <=> ADP + (R)-5-Diphosphomevalonate (R03245, EC 2.7.4.2). Catalysed by phosphomevalonate kinase: 6642835.
(6) (R)-5-Diphosphomevalonate <=> Isopentenyl diphosphate. ATP + (R)-5-Diphosphomevalonate <=> ADP + Orthophosphate + Isopentenyl diphosphate + CO2 (R01121, EC 4.1.1.33). Catalysed by diphosphomevalonate decarboxylase: Mvd (6653015).
(7) Isopentenyl diphosphate <=> Dimethylallyl diphosphate (R01123, EC 5.3.3.2). Catalysed by isopentenyl-diphosphate Delta-isomerase: Idi (6650967).

Reaction sequence 3
(1) Dimethylallyl diphosphate + Isopentenyl diphosphate <=> Geranyl diphosphate. Dimethylallyl diphosphate + Isopentenyl diphosphate <=> Diphosphate + Geranyl diphosphate (R01658, EC 2.5.1.1). Catalysed by farnesyl diphosphate synthase: Fpps (6643284); geranylgeranyl diphosphate synthase, type III: qm (6639270).
(2) Geranyl diphosphate + Isopentenyl diphosphate <=> trans,trans-Farnesyl diphosphate. Geranyl diphosphate + Isopentenyl diphosphate <=> Diphosphate + trans,trans-Farnesyl diphosphate (R02003, EC 2.5.1.10). Catalysed by farnesyl diphosphate synthase: Fpps; geranylgeranyl diphosphate synthase, type III: qm.
(3) trans,trans-Farnesyl diphosphate + Isopentenyl diphosphate <=> Geranylgeranyl diphosphate. trans,trans-Farnesyl diphosphate + Isopentenyl diphosphate <=> Diphosphate + Geranylgeranyl diphosphate (R02061, EC 2.5.1.29). Catalysed by geranylgeranyl diphosphate synthase, type III: qm.

Reaction sequence 4 (genes listed for only part of it)
(1) D-Ribulose 1,5-bisphosphate <=> 2-Phosphoglycolate + 3-Phospho-D-glycerate. Reaction R03140. No gene is listed for this step.
(2) 2-Phosphoglycolate <=> Glycolate. 2-Phosphoglycolate + H2O <=> Glycolate + Orthophosphate (R01334, EC 3.1.3.18). Catalysed by phosphoglycolate phosphatase: 6638371, 6639438, 6639440, 6643166, 6645618.
(3) Glycolate + Oxygen <=> Glyoxylate + Hydrogen peroxide (R00475, EC 1.1.3.15). Catalysed by (S)-2-hydroxy-acid oxidase: Hao (6638203).
(4) Hydrogen peroxide <=> Oxygen. 2 Hydrogen peroxide <=> Oxygen + 2 H2O (R00009, EC 1.11.1.6). Catalysed by catalase: 6645533, 6646697.
(5) From the product of step 3: Glyoxylate + L-Glutamate <=> 2-Oxoglutarate + Glycine. Glycine + 2-Oxoglutarate <=> Glyoxylate + L-Glutamate (R00372, EC 2.6.1.44). Catalysed by alanine-glyoxylate transaminase / (R)-3-amino-2-methylpropionate-pyruvate transaminase: 6645706; alanine-glyoxylate transaminase / serine-glyoxylate transaminase / serine-pyruvate transaminase: Agxt (6641197).
- Alternative to step 5: Glyoxylate => Glycine. L-Alanine + Glyoxylate <=> Pyruvate + Glycine (R00369, EC 2.6.1.44). Catalysed by alanine-glyoxylate transaminase / (R)-3-amino-2-methylpropionate-pyruvate transaminase: 6645706; alanine-glyoxylate transaminase / serine-glyoxylate transaminase / serine-pyruvate transaminase: Agxt.
(6) Glycine <=> L-Serine. 5,10-Methylenetetrahydrofolate + Glycine + H2O <=> Tetrahydrofolate + L-Serine (R00945, EC 2.1.2.1). Catalysed by glycine hydroxymethyltransferase: 124461068, Shmt (6641349).
(7) L-Serine + Glyoxylate <=> Hydroxypyruvate + Glycine (R00588, EC 2.6.1.45). Catalysed by alanine-glyoxylate transaminase / serine-glyoxylate transaminase / serine-pyruvate transaminase: Agxt.
(8) Hydroxypyruvate <=> D-Glycerate. D-Glycerate + NAD+ <=> Hydroxypyruvate + NADH + H+ (R01388, EC 1.1.1.81). Catalysed by glyoxylate/hydroxypyruvate reductase: 6642378, 6651291. Alternatively: D-Glycerate + NADP+ <=> Hydroxypyruvate + NADPH + H+ (R01392, EC 1.1.1.79, 1.1.1.81). Catalysed by glyoxylate/hydroxypyruvate reductase: 6642378, 6651291.
(9) D-Glycerate <=> 3-Phospho-D-glycerate. Reaction R01514. No gene is listed for this step.
(10) From the product of step 7: Glycine <=> Ammonia. Glycine + Tetrahydrofolate + NAD+ <=> 5,10-Methylenetetrahydrofolate + Ammonia + CO2 + NADH + H+ (R01221, EC 1.4.1.27). Catalysed by glycine cleavage system P protein (glycine dehydrogenase): 6649544; dihydrolipoyl dehydrogenase: 6645678; glycine cleavage system T protein (aminomethyltransferase): 6642313; glycine cleavage system H protein: ppl (6645776).

Reaction sequence 5 (genes listed for only part of it)
(1) Acetyl-CoA + Oxaloacetate <=> Citrate. Citrate + CoA <=> Acetyl-CoA + H2O + Oxaloacetate (R00351, EC 2.3.3.1). Catalysed by citrate synthase: kdn (6644537), 6647237.
(2) Citrate <=> cis-Aconitate. Citrate <=> cis-Aconitate + H2O (R01325, EC 4.2.1.3). Catalysed by aconitate hydratase: mAcon1 (6646607), 6646843, 6646844, Irp-1A (6647215), mAcon2 (6651057).
(3) cis-Aconitate <=> Isocitrate. Isocitrate <=> cis-Aconitate + H2O (R01900, EC 4.2.1.3). Catalysed by aconitate hydratase: mAcon1, 6646843, 6646844, Irp-1A, mAcon2.
(4) Isocitrate <=> Glyoxylate. Reaction R00479. No gene is listed for this step.
(5) Acetyl-CoA + Glyoxylate => (S)-Malate. Reaction R00472 or R00473 then R10612. No gene is listed for this step.
(6) (S)-Malate <=> Oxaloacetate. (S)-Malate + NAD+ <=> Oxaloacetate + NADH + H+ (R00342, EC 1.1.1.37). Catalysed by malate dehydrogenase: Mdh1 (6653335); malate dehydrogenase: 6641355, 6643426, 6643427, 6643428, Mdh2 (6649706).

Further reactions
- 4,4-Dimethyl-5alpha-cholesta-8,14,24-trien-3beta-ol <=> 14-Demethyllanosterol. 14-Demethyllanosterol + NADP+ <=> 4,4-Dimethyl-5alpha-cholesta-8,14,24-trien-3beta-ol + NADPH + H+ (R05639, EC 1.3.1.70). Catalysed by Delta14-sterol reductase (lamin-B receptor): LBR (6641057).
- OPC8-CoA <=> trans-2-Enoyl-OPC8-CoA. OPC8-CoA + FAD <=> trans-2-Enoyl-OPC8-CoA + FADH2 (R07888, EC 1.3.3.6). Catalysed by acyl-CoA oxidase: Acox57D-p (6638296), Acox57D-d (6638297), 6641521, Acox3 (6642574), 6648431, ACOX1 (6652311).
- OPC6-CoA <=> trans-2-Enoyl-OPC6-CoA. OPC6-CoA + FAD <=> trans-2-Enoyl-OPC6-CoA + FADH2 (R07892, EC 1.3.3.6). Catalysed by acyl-CoA oxidase: Acox57D-p, Acox57D-d, 6641521, Acox3, 6648431, ACOX1.
- OPC4-CoA <=> trans-2-Enoyl-OPC4-CoA. OPC4-CoA + FAD <=> trans-2-Enoyl-OPC4-CoA + FADH2 (R07896, EC 1.3.3.6). Catalysed by acyl-CoA oxidase: Acox57D-p, Acox57D-d, 6641521, Acox3, 6648431, ACOX1.
- 4-Coumarate <=> p-Coumaroyl-CoA. ATP + 4-Coumarate + CoA <=> AMP + Diphosphate + p-Coumaroyl-CoA (R01616, EC 6.2.1.12). Catalysed by 4-coumarate--CoA ligase: 6640955, pdgy (6641240), 6642295, 6647838, 6649757, 6650483.
- 3-Methyl-2-oxobutanoic acid <=> L-Valine. L-Valine + 2-Oxoglutarate <=> 3-Methyl-2-oxobutanoic acid + L-Glutamate (R01214, EC 2.6.1.42). Catalysed by branched-chain amino acid aminotransferase: Bcat (6648340).
- (S)-3-Methyl-2-oxopentanoic acid <=> L-Isoleucine. L-Isoleucine + 2-Oxoglutarate <=> (S)-3-Methyl-2-oxopentanoic acid + L-Glutamate (R02199, EC 2.6.1.42). Catalysed by branched-chain amino acid aminotransferase: Bcat.
- L-Glutamate <=> L-Glutamyl-tRNA(Glu). tRNA(Glu) + L-Glutamate + ATP <=> L-Glutamyl-tRNA(Glu) + Diphosphate + AMP (R05578, EC 6.1.1.17). Catalysed by glutamyl-tRNA synthetase: GluRS-m (6638687); bifunctional glutamyl/prolyl-tRNA synthetase: GluProRS (6647643).
- Riboflavin <=> FMN. ATP + Riboflavin <=> ADP + FMN (R00549, EC 2.7.1.26). Catalysed by riboflavin kinase: Rfk (6648016).
- FMN <=> FAD. ATP + FMN <=> Diphosphate + FAD (R00161, EC 2.7.7.2). Catalysed by FAD synthetase: Flad1 (26529204), Flad2 (6641952).
- 4-Hydroxybenzoate + all-trans-Polyprenyl diphosphate <=> 4-Hydroxy-3-polyprenylbenzoate. all-trans-Polyprenyl diphosphate + 4-Hydroxybenzoate <=> 4-Hydroxy-3-polyprenylbenzoate + Diphosphate (R05000, EC 2.5.1.39). Catalysed by 4-hydroxybenzoate polyprenyltransferase: Coq2 (6650120).
- 2-Methoxy-6-all-trans-polyprenyl-1,4-benzoquinol <=> 5-Methoxy-2-methyl-3-(all-trans-polyprenyl)benzene-1,4-diol. S-Adenosyl-L-methionine + 2-Methoxy-6-all-trans-polyprenyl-1,4-benzoquinol <=> S-Adenosyl-L-homocysteine + 5-Methoxy-2-methyl-3-(all-trans-polyprenyl)benzene-1,4-diol (R09737, EC 2.1.1.201). Catalysed by 2-methoxy-6-polyprenyl-1,4-benzoquinol methylase: Coq5 (6644667).
- 5-Methoxy-2-methyl-3-(all-trans-polyprenyl)benzene-1,4-diol <=> 3-Demethylubiquinol. 5-Methoxy-2-methyl-3-(all-trans-polyprenyl)benzene-1,4-diol + Reduced acceptor + Oxygen <=> 3-Demethylubiquinol + Acceptor + H2O (R12067, EC 1.14.99.60). Catalysed by 3-demethoxyubiquinol 3-hydroxylase: Coq7 (6648952).
- D-Fructose 6-phosphate <=> D-Mannose 6-phosphate. D-Mannose 6-phosphate <=> D-Fructose 6-phosphate (R00772, EC 5.3.1.8). Catalysed by mannose-6-phosphate isomerase: Mpi (6646960).
- D-Mannose 6-phosphate <=> D-Mannose 1-phosphate (R01818, EC 5.4.2.8). Catalysed by phosphomannomutase: Pmm2 (6642956).
- D-Mannose 1-phosphate <=> GDP-mannose. GTP + D-Mannose 1-phosphate <=> Diphosphate + GDP-mannose (R00885, EC 2.7.7.13). Catalysed by mannose-1-phosphate guanylyltransferase: Gmppa (6646154), Gmppb (6650625).
- L-Methionine <=> S-Adenosyl-L-methionine. Orthophosphate + Diphosphate + S-Adenosyl-L-methionine <=> ATP + L-Methionine + H2O (R00177, EC 2.5.1.6). Catalysed by S-adenosylmethionine synthetase: Sam-S (6644388).
- L-Tryptophan <=> Tryptamine. L-Tryptophan <=> Tryptamine + CO2 (R00685, EC 4.1.1.105, 4.1.1.28). Catalysed by aromatic-L-amino-acid/L-tryptophan decarboxylase: 6644461.
- Amylose <=> Starch (R02110, EC 2.4.1.18). Catalysed by 1,4-alpha-glucan branching enzyme: AGBE (6640115).
- Ammonia <=> L-Glutamine. ATP + L-Glutamate + Ammonia <=> ADP + Orthophosphate + L-Glutamine (R00253, EC 6.3.1.2). Catalysed by glutamine synthetase: 6643996, Gs1 (6644251), 6644330, Gs2 (6644657).
- L-Glutamine <=> Carbamoyl phosphate. 2 ATP + L-Glutamine + HCO3- + H2O <=> 2 ADP + Orthophosphate + L-Glutamate + Carbamoyl phosphate (R00575, EC 6.3.5.5). Catalysed by carbamoyl-phosphate synthase / aspartate carbamoyltransferase / dihydroorotase: rudimentary (6641338).
- L-Aspartate <=> beta-Alanine. L-Aspartate <=> beta-Alanine + CO2 (R00489, EC 4.1.1.11, 4.1.1.15). Catalysed by glutamate decarboxylase: Gad1 (6645464); sulfinoalanine decarboxylase / aspartate 1-decarboxylase: 6638744, black (6644071).
- Phenylpyruvate <=> L-Phenylalanine. L-Phenylalanine + 2-Oxoglutarate <=> Phenylpyruvate + L-Glutamate (R00694, EC 2.6.1.1, 2.6.1.5). Catalysed by tyrosine aminotransferase: Tat (6641189); aspartate aminotransferase, cytoplasmic: Got1 (6640495); aspartate aminotransferase, mitochondrial: Got2 (6643775).
- trans,trans-Farnesyl diphosphate <=> ditrans,polycis-Polyprenyl diphosphate. trans,trans-Farnesyl diphosphate + n Isopentenyl diphosphate <=> ditrans,polycis-Polyprenyl diphosphate + n Diphosphate (R05556, EC 2.5.1.87). Catalysed by ditrans,polycis-polyprenyl diphosphate synthase: Dhdds (6644774); dehydrodolichyl diphosphate syntase complex subunit NUS1: Tango14 (6651797).
- trans,trans-Farnesyl diphosphate <=> all-trans-Decaprenyl diphosphate. trans,trans-Farnesyl diphosphate + 7 Isopentenyl diphosphate <=> all-trans-Decaprenyl diphosphate + 7 Diphosphate (R09249, EC 2.5.1.91). Catalysed by decaprenyl-diphosphate synthase subunit 1: qless (6651345); decaprenyl-diphosphate synthase subunit 2: Pdss2 (6645647).
- trans,trans-Farnesyl diphosphate <=> S-Farnesyl protein. trans,trans-Farnesyl diphosphate + Protein-cysteine <=> S-Farnesyl protein + Diphosphate (R09844, EC 2.5.1.58). Catalysed by protein farnesyltransferase subunit beta: Fntb (6651543); protein farnesyltransferase/geranylgeranyltransferase type-1 subunit alpha: Fnta (6644134).
- S-Farnesyl protein <=> Protein C-terminal S-farnesyl-L-cysteine. S-Farnesyl protein + H2O <=> Protein C-terminal S-farnesyl-L-cysteine + Peptide (R09845, EC 3.4.24.84). Catalysed by STE24 endopeptidase: ste24a (6639628), ste24c (6639697), ste24b (6639698), 6644165; intramembrane prenyl-peptidase: Sras (6638803).
- Protein C-terminal S-farnesyl-L-cysteine <=> Protein C-terminal S-farnesyl-L-cysteine methyl ester. S-Adenosyl-L-methionine + Protein C-terminal S-farnesyl-L-cysteine <=> S-Adenosyl-L-homocysteine + Protein C-terminal S-farnesyl-L-cysteine methyl ester (R04496, EC 2.1.1.100). Catalysed by protein-S-isoprenylcysteine O-methyltransferase: ste14 (6639514).
- Acyl-carrier protein + Malonyl-CoA <=> Malonyl-[acyl-carrier protein]. Malonyl-CoA + Acyl-carrier protein <=> CoA + Malonyl-[acyl-carrier protein] (R01626, EC 2.3.1.39). Catalysed by [acyl-carrier-protein] S-malonyltransferase: beg (6645917).
- Acetyl-CoA + Oxaloacetate <=> Citrate. ATP + Citrate + CoA <=> ADP + Orthophosphate + Acetyl-CoA + Oxaloacetate (R00352, EC 2.3.3.8). Catalysed by ATP citrate (pro-S)-lyase: ATPCL (6637856).
- Acetyl-CoA <=> Malonyl-CoA. ATP + Acetyl-CoA + HCO3- <=> ADP + Orthophosphate + Malonyl-CoA (R00742, EC 6.4.1.2). Catalysed by acetyl-CoA carboxylase / biotin carboxylase 1: ACC (6640032).
- Acetaldehyde <=> Acetate. Acetaldehyde + NAD+ + H2O <=> Acetate + NADH + H+ (R00710, EC 1.2.1.3). Catalysed by aldehyde dehydrogenase (NAD+): Aldh (6643827), 6646977; aldehyde dehydrogenase family 7 member A1: Aldh7A1 (6643070).
- Acetate <=> Acetyl-CoA. ATP + Acetate + CoA <=> AMP + Diphosphate + Acetyl-CoA (R00235, EC 6.2.1.1). Catalysed by acetyl-CoA synthetase: AcCoAS (6645775).
- Propanoyl-CoA + Acetyl-CoA <=> 2-Methylacetoacetyl-CoA. Propanoyl-CoA + Acetyl-CoA <=> CoA + 2-Methylacetoacetyl-CoA (R00927, EC 2.3.1.16). Catalysed by acetyl-CoA acyltransferase 2: yip2; acetyl-CoA acyltransferase: Mtpbeta.
- trans-Cinnamate <=> Cinnamoyl-CoA. ATP + trans-Cinnamate + CoA <=> AMP + Diphosphate + Cinnamoyl-CoA (R02255, EC 6.2.1.12). Catalysed by 4-coumarate--CoA ligase: 6640955, pdgy, 6642295, 6647838, 6649757, 6650483.
- Very-long-chain acyl-CoA + Malonyl-CoA <=> Very-long-chain 3-oxoacyl-CoA. Very-long-chain acyl-CoA + Malonyl-CoA <=> Very-long-chain 3-oxoacyl-CoA + CO2 + CoA (R10825, EC 2.3.1.199). Catalysed by elongation of very long chain fatty acids protein 6: Baldspot (6645538); elongation of very long chain fatty acids protein 1: 26529291; elongation of very long chain fatty acids protein 4: 6646352, 6651277; elongation of very long chain fatty acids protein 7: 111519023, 26529704, 6638227, 6648185, sit (6650098), 6650604, 6650606, Elovl7 (6651462).
- Malonyl-CoA <=> Dodecanoyl-[acyl-carrier protein]. Malonyl-CoA + Acetyl-CoA <=> Dodecanoyl-[acyl-carrier protein] (R11671). Catalysed by [acyl-carrier-protein] S-malonyltransferase: beg.
- 4-Hydroxybenzoate + all-trans-Nonaprenyl diphosphate <=> 3-Nonaprenyl-4-hydroxybenzoate. all-trans-Nonaprenyl diphosphate + 4-Hydroxybenzoate <=> Diphosphate + 3-Nonaprenyl-4-hydroxybenzoate (R07273, EC 2.5.1.39). Catalysed by 4-hydroxybenzoate polyprenyltransferase: Coq2.
- L-Aspartate <=> Oxaloacetate. L-Aspartate + 2-Oxoglutarate <=> Oxaloacetate + L-Glutamate (R00355, EC 2.6.1.1). Catalysed by aspartate aminotransferase, cytoplasmic: Got1; aspartate aminotransferase, mitochondrial: Got2.
- Pyruvate <=> Phosphoenolpyruvate. ATP + Pyruvate <=> ADP + Phosphoenolpyruvate (R00200, EC 2.7.1.40). Catalysed by pyruvate kinase: 111519066, 6639318, 6650860, 6652023.
- Pyruvate <=> Acetyl-CoA. Pyruvate + CoA + NAD+ <=> Acetyl-CoA + CO2 + NADH + H+ (R00209, EC 1.2.1.104). Catalysed by pyruvate dehydrogenase E1 component subunit alpha: 6642181, 6648399, 6648400; pyruvate dehydrogenase E1 component subunit beta: Pdhb (6648194); dihydrolipoyl dehydrogenase: 6645678; pyruvate dehydrogenase E2 component (dihydrolipoyllysine-residue acetyltransferase): muc (6643800).
- Oxaloacetate <=> Phosphoenolpyruvate. GTP + Oxaloacetate <=> GDP + Phosphoenolpyruvate + CO2 (R00431, EC 4.1.1.32). Catalysed by phosphoenolpyruvate carboxykinase (GTP): 6646195, 6646196.
- Oxaloacetate <=> Phosphoenolpyruvate. ITP + Oxaloacetate <=> IDP + Phosphoenolpyruvate + CO2 (R00726, EC 4.1.1.32). Catalysed by phosphoenolpyruvate carboxykinase (GTP): 6646195, 6646196.
- Caffeate <=> Caffeoyl-CoA. ATP + Caffeate + CoA <=> AMP + Diphosphate + Caffeoyl-CoA (R01943, EC 6.2.1.12). Catalysed by 4-coumarate--CoA ligase: 6640955, pdgy, 6642295, 6647838, 6649757, 6650483.
- Ferulate <=> Feruloyl-CoA. ATP + Ferulate + CoA <=> AMP + Diphosphate + Feruloyl-CoA (R02194, EC 6.2.1.12). Catalysed by 4-coumarate--CoA ligase: 6640955, pdgy, 6642295, 6647838, 6649757, 6650483.
- Sinapyl alcohol <=> Syringyl lignin (R03919, EC 1.11.1.7). Catalysed by peroxiredoxin 6: Prx6a (6643763).
- Sinapate <=> Sinapoyl-CoA. ATP + Sinapate + CoA <=> AMP + Diphosphate + Sinapoyl-CoA (R02221, EC 6.2.1.12). Catalysed by 4-coumarate--CoA ligase: 6640955, pdgy, 6642295, 6647838, 6649757, 6650483.
- 5-Hydroxyferulic acid <=> 5-Hydroxyferuloyl-CoA. 5-Hydroxyferulic acid + CoA + ATP <=> 5-Hydroxyferuloyl-CoA + AMP + Diphosphate (R06583, EC 6.2.1.12). Catalysed by 4-coumarate--CoA ligase: 6640955, pdgy, 6642295, 6647838, 6649757, 6650483.
- 3,4-Dihydroxy-L-phenylalanine <=> Dopamine. 3,4-Dihydroxy-L-phenylalanine <=> Dopamine + CO2 (R02080, EC 4.1.1.28). Catalysed by aromatic-L-amino-acid/L-tryptophan decarboxylase: 6644461.
- Dopamine <=> 3,4-Dihydroxyphenylacetaldehyde. Dopamine + H2O + Oxygen <=> 3,4-Dihydroxyphenylacetaldehyde + Ammonia + Hydrogen peroxide (R04300, EC 1.4.3.4). Catalysed by monoamine oxidase: shps (6647825).
- L-Tyrosine <=> 3,4-Dihydroxy-L-phenylalanine. L-Tyrosine + Oxygen <=> 3,4-Dihydroxy-L-phenylalanine + H2O (R00731, EC 1.14.18.1). Catalysed by tyrosinase: 6643368, 6646262.
- L-Tyrosine <=> 3-(4-Hydroxyphenyl)pyruvate. L-Tyrosine + 2-Oxoglutarate <=> 3-(4-Hydroxyphenyl)pyruvate + L-Glutamate (R00734, EC 2.6.1.1, 2.6.1.5). Catalysed by tyrosine aminotransferase: Tat; aspartate aminotransferase, cytoplasmic: Got1; aspartate aminotransferase, mitochondrial: Got2.
- L-Tyrosine <=> Tyramine. L-Tyrosine <=> Tyramine + CO2 (R00736, EC 4.1.1.28). Catalysed by aromatic-L-amino-acid/L-tryptophan decarboxylase: 6644461.
- Tyramine <=> Dopamine. Tyramine + Oxygen + NADH + H+ <=> Dopamine + NAD+ + H2O (R02383, EC 1.14.18.1). Catalysed by tyrosinase: 6643368, 6646262.
- L-Tyrosine <=> 3,4-Dihydroxy-L-phenylalanine. L-Tyrosine + Tetrahydrobiopterin + Oxygen <=> 3,4-Dihydroxy-L-phenylalanine + 4a-Hydroxytetrahydrobiopterin (R07212, EC 1.14.16.2). Catalysed by tyrosine 3-monooxygenase: ple (6645135).
- Coniferyl alcohol <=> Guaiacyl lignin (R02596, EC 1.11.1.7). Catalysed by peroxiredoxin 6: Prx6a.
- 4-Coumaryl alcohol <=> p-Hydroxyphenyl lignin (R04007, EC 1.11.1.7). Catalysed by peroxiredoxin 6: Prx6a.
- Dimethylallyl diphosphate <=> tRNA containing 6-isopentenyladenosine. Dimethylallyl diphosphate + tRNA adenine <=> Diphosphate + tRNA containing 6-isopentenyladenosine (R01122, EC 2.5.1.75). Catalysed by tRNA dimethylallyltransferase: 6650657.
- Menaquinol <=> 2,3-Epoxymenaquinone. 2,3-Epoxymenaquinone + Gla protein + H2O <=> Menaquinol + Gla protein precursor + CO2 + Oxygen (R09991, EC 4.1.1.90). Catalysed by vitamin K-dependent gamma-carboxylase: 6646452.
- Menaquinone <=> 2,3-Epoxymenaquinone. 2,3-Epoxymenaquinone + Dithiothreitol <=> Menaquinone + Oxidized dithiothreitol + H2O (R09992, EC 1.17.4.4). Catalysed by vitamin-K-epoxide reductase (warfarin-sensitive): Vkor (6640946).
- Phylloquinone <=> Vitamin K1 epoxide. Phylloquinone + Oxidized dithiothreitol + H2O <=> Vitamin K1 epoxide + Dithiothreitol (R03511, EC 1.17.4.4). Catalysed by vitamin-K-epoxide reductase (warfarin-sensitive): Vkor.
- Phylloquinol <=> Vitamin K1 epoxide. Gla protein + Vitamin K1 epoxide + H2O <=> Gla protein precursor + Phylloquinol + CO2 + Oxygen (R05144, EC 4.1.1.90). Catalysed by vitamin K-dependent gamma-carboxylase: 6646452.
- L-Histidine <=> Histamine. L-Histidine <=> Histamine + CO2 (R01167, EC 4.1.1.22). Catalysed by histidine decarboxylase: Hdc (6646037).
- L-Glutamate <=> 2-Oxoglutarate. 2 L-Glutamate + NAD+ <=> L-Glutamine + 2-Oxoglutarate + NADH + H+ (R00093, EC 1.4.1.14). Catalysed by glutamate synthase (NADH): 6645095.
- 2-Oxoglutarate <=> Succinyl-CoA. 2-Oxoglutarate + CoA + NAD+ <=> Succinyl-CoA + CO2 + NADH + H+ (R08549, EC 1.2.1.105). Catalysed by 2-oxoglutarate dehydrogenase E1 component: Nc73EF (6638860), 6642921; dihydrolipoyl dehydrogenase: 6645678; 2-oxoglutarate dehydrogenase E2 component (dihydrolipoamide succinyltransferase): 6648227.
- L-Glutamate <=> L-Glutamyl 5-phosphate. ATP + L-Glutamate <=> ADP + L-Glutamyl 5-phosphate (R00239, EC 2.7.2.11). Catalysed by delta-1-pyrroline-5-carboxylate synthetase: P5CS (6645496).
- Uroporphyrinogen I <=> Coproporphyrinogen I. Uroporphyrinogen I <=> Coproporphyrinogen I + 4 CO2 (R04972, EC 4.1.1.37). Catalysed by uroporphyrinogen decarboxylase: Urod.
- Coproporphyrinogen III <=> Coproporphyrin III. Coproporphyrinogen III + 3 Oxygen <=> Coproporphyrin III + 3 Hydrogen peroxide (R04178, EC 1.3.3.15). Catalysed by protoporphyrinogen/coproporphyrinogen III oxidase: Ppox.
- Heme <=> Biliverdin. Heme + 3 [Reduced NADPH---hemoprotein reductase] + 3 Oxygen <=> Biliverdin + CO + Fe2+ + 3 [Oxidized NADPH---hemoprotein reductase] + 3 H2O (R00311, EC 1.14.14.18). Catalysed by heme oxygenase 2: Ho (6647136).
- Heme <=> Heme O. Heme + H2O + trans,trans-Farnesyl diphosphate <=> Heme O + Diphosphate (R07411, EC 2.5.1.141). Catalysed by heme o synthase: Cox10 (6653343).
- Heme O <=> Heme A. Heme O + H2O + 2 Acceptor <=> Heme A + 2 Reduced acceptor (R07412, EC 1.17.99.9). Catalysed by heme a synthase: 6640977.
- 3-Phospho-D-glycerate <=> 3-Phospho-D-glyceroyl phosphate. ATP + 3-Phospho-D-glycerate <=> ADP + 3-Phospho-D-glyceroyl phosphate (R01512, EC 2.7.2.3). Catalysed by phosphoglycerate kinase: 6644314, Pgk (6644316).
- 3-Phospho-D-glycerate <=> 3-Phosphonooxypyruvate. 3-Phospho-D-glycerate + NAD+ <=> 3-Phosphonooxypyruvate + NADH + H+ (R01513, EC 1.1.1.95). Catalysed by D-3-phosphoglycerate dehydrogenase / 2-oxoglutarate reductase: 6641959.
- L-Serine <=> Pyruvate. L-Serine <=> Pyruvate + Ammonia (R00220, EC 4.3.1.19). Catalysed by threonine dehydratase: 6647895.
- L-Serine <=> O-Phospho-L-serine. O-Phospho-L-serine + H2O <=> L-Serine + Orthophosphate (R00582, EC 3.1.3.3). Catalysed by phosphoserine phosphatase: aay (6638792).
- O-Phospho-L-serine <=> 3-Phosphonooxypyruvate. O-Phospho-L-serine + 2-Oxoglutarate <=> 3-Phosphonooxypyruvate + L-Glutamate (R04173, EC 2.6.1.52). Catalysed by phosphoserine aminotransferase: 6649600.
- L-Serine <=> L-Cysteine. L-Serine + Hydrogen sulfide <=> L-Cysteine + H2O (R00891, EC 4.2.1.22). Catalysed by cystathionine beta-synthase: 6648424.
- L-Serine <=> L-Cystathionine. L-Serine + L-Homocysteine <=> L-Cystathionine + H2O (R01290, EC 4.2.1.22). Catalysed by cystathionine beta-synthase: 6648424.
- L-Cystathionine <=> L-Cysteine. L-Cystathionine + H2O <=> L-Cysteine + Ammonia + 2-Oxobutanoate (R01001, EC 4.4.1.1). Catalysed by cystathionine gamma-lyase: Cth (6639663), 6645244.
- L-Cystathionine <=> L-Homocysteine. L-Cystathionine + H2O <=> L-Homocysteine + Ammonia + Pyruvate (R01286, EC 4.4.1.13). Catalysed by kynurenine---oxoglutarate transaminase / cysteine-S-conjugate beta-lyase / glutamine---phenylpyruvate transaminase: Kyat (6650503).
- 2-Oxo-5-methylthiopentanoic acid <=> Homomethionine. 2-Oxo-5-methylthiopentanoic acid + L-Amino acid <=> Homomethionine + 2-Oxo acid (R08622, EC 2.6.1.-). Catalysed by branched-chain amino acid aminotransferase: Bcat.
- L-Homocysteine <=> L-Methionine. S-Methyl-L-methionine + L-Homocysteine <=> 2 L-Methionine (R11063, EC 2.1.1.10). Catalysed by homocysteine S-methyltransferase: 6644153, 6644154.
- D-Glycerate <=> 2-Phospho-D-glycerate. D-Glycerate + ATP <=> 2-Phospho-D-glycerate + ADP (R08572, EC 2.7.1.165). Catalysed by glycerate 2-kinase: 6641620.
- 2-Phospho-D-glycerate <=> Phosphoenolpyruvate. 2-Phospho-D-glycerate <=> Phosphoenolpyruvate + H2O (R00658, EC 4.2.1.11). Catalysed by enolase 1/2/3: Eno (6646679).
- 2-Phospho-D-glycerate <=> 3-Phospho-D-glycerate (R01518, EC 5.4.2.11). Catalysed by 2,3-bisphosphoglycerate-dependent phosphoglycerate mutase: 6647149, 6650679.
- Ammonia <=> L-Glutamine. L-Glutamine + H2O <=> L-Glutamate + Ammonia (R00256, EC 3.5.1.2, 6.3.5.5). Catalysed by glutaminase: GLS (6640287); carbamoyl-phosphate synthase / aspartate carbamoyltransferase / dihydroorotase: rudimentary.
- L-Proline <=> (S)-1-Pyrroline-5-carboxylate. L-Proline + NAD+ <=> (S)-1-Pyrroline-5-carboxylate + NADH + H+ (R01248, EC 1.5.1.2). Catalysed by pyrroline-5-carboxylate reductase: P5cr-2 (6646978), P5cr (6651417).
- L-Proline <=> (S)-1-Pyrroline-5-carboxylate. L-Proline + NADP+ <=> (S)-1-Pyrroline-5-carboxylate + NADPH + H+ (R01251, EC 1.5.1.2). Catalysed by pyrroline-5-carboxylate reductase: P5cr-2, P5cr.
- L-Proline <=> (S)-1-Pyrroline-5-carboxylate. L-Proline + Quinone <=> (S)-1-Pyrroline-5-carboxylate + Hydroquinone (R01253, EC 1.5.5.2). Catalysed by proline dehydrogenase: slgA (6649324).
- ATP + Glycerol <=> ADP + sn-Glycerol 3-phosphate (R00847, EC 2.7.1.30). Catalysed by glycerol kinase: Gk1 (6638879), Gk2 (6639181), 6639812.
- ADP <=> ATP. ATP + H2O <=> ADP + Orthophosphate (R00086, EC 3.6.1.15). Catalysed by nucleoside-triphosphatase: 6645644.
- Links 1-Acylglycerol and Glycerol. 1-Acylglycerol + H2O <=> Glycerol + Fatty acid (R01351, EC 3.1.1.23). Catalysed by abhydrolase domain-containing protein 16A: 6651925.
- Links Glycerol and D-Glyceraldehyde. Glycerol + NAD+ <=> D-Glyceraldehyde + NADH + H+ (R01036, EC 1.1.1.21). Catalysed by aldehyde reductase: 6638528, Akr1B (6639186), 6639187, 6642534, 6643337.
- Links D-Glyceraldehyde and D-Glycerate. D-Glyceraldehyde + NAD+ + H2O <=> D-Glycerate + NADH + H+ (R01752, EC 1.2.1.3). Catalysed by aldehyde dehydrogenase (NAD+): Aldh, 6646977; aldehyde dehydrogenase family 7 member A1: Aldh7A1.
- Links Triacylglycerol and 1,2-Diacyl-sn-glycerol. Triacylglycerol + H2O <=> 1,2-Diacyl-sn-glycerol + Fatty acid (R02250, EC 3.1.1.3). Catalysed by pancreatic triacylglycerol lipase: 6641432, 6641619, 6647512, 6647781, 6647782; gastric triacylglycerol lipase: 6642638, 6642640, 6646367, 6651506.
- 1,2-Diacyl-sn-glycerol <=> Phosphatidate. Phosphatidate + H2O <=> 1,2-Diacyl-sn-glycerol + Orthophosphate (R02239, EC 3.1.3.4). Catalysed by phospholipid phosphatase: 6639173, 6639261, 6639262, 6639263, 6639264, 6640499, 6640500; phosphatidate phosphatase LPIN: Lpin (6652096); diacylglycerol diphosphate phosphatase / phosphatidate phosphatase: 6650163.
- Phosphatidylserine <=> Phosphatidylethanolamine. Phosphatidylserine <=> Phosphatidylethanolamine + CO2 (R02055, EC 4.1.1.65). Catalysed by phosphatidylserine decarboxylase: Pisd (6647470).
- Phosphatidylethanolamine <=> Phosphatidate. Phosphatidylethanolamine + H2O <=> Ethanolamine + Phosphatidate (R02051, EC 3.1.4.4). Catalysed by phospholipase D1/2: Pld (6639777); phospholipase D3/4: 6646606, Pld3 (6646618).
- Phosphatidate <=> CDP-diacylglycerol. CTP + Phosphatidate <=> Diphosphate + CDP-diacylglycerol (R01799, EC 2.7.7.41). Catalysed by phosphatidate cytidylyltransferase: Cds (6643076).
- Phosphatidylcholine <=> Phosphatidate. Phosphatidylcholine + H2O <=> Phosphatidate + Choline (R01310, EC 3.1.4.4). Catalysed by phospholipase D1/2: Pld; phospholipase D3/4: 6646606, Pld3.
- Phosphatidate <=> 1-Acyl-sn-glycerol 3-phosphate. Phosphatidate + CoA <=> 1-Acyl-sn-glycerol 3-phosphate + Acyl-CoA (R02241, EC 2.3.1.51). Catalysed by lysophosphatidate acyltransferase: Agpat1 (6644554); lysophospholipid acyltransferase 1/2: oys (6640466); lysophosphatidic acid acyltransferase / lysophosphatidylinositol acyltransferase: Agpat3 (6643012), Agpat4 (6643013).
- 1,2-Diacyl-sn-glycerol <=> Phosphatidate. ATP + 1,2-Diacyl-sn-glycerol <=> ADP + Phosphatidate (R02240, EC 2.7.1.107). Catalysed by diacylglycerol kinase (ATP): Dgk (6640433), Dgkepsilon (6646165), 6647640, 6648030, 6653033.
- Links Triacylglycerol and 1,2-Diacyl-sn-glycerol. Triacylglycerol + CoA <=> 1,2-Diacyl-sn-glycerol + Acyl-CoA (R02251, EC 2.3.1.20). Catalysed by diacylglycerol O-acyltransferase 1: mdy (6643530).
- Phosphatidylcholine <=> (9Z,12Z,15Z)-Octadecatrienoic acid. Phosphatidylcholine + H2O <=> 1-Acyl-sn-glycero-3-phosphocholine + (9Z,12Z,15Z)-Octadecatrienoic acid (R07859, EC 3.1.1.4). Catalysed by secretory phospholipase A2: 6640371, sPLA2 (6640372), GIIIspla2 (6641100), GXIVsPLA2 (6642932), 6648395, 6649791; calcium-independent phospholipase A2: iPLA2-VIA (6645213).

Name of this pathway: Biosynthesis of secondary metabolites - Drosophila willistoni
KEGG pathway dwi01110
Class: Pathway map
